# Biosynthesis of cofactors - Mesorhizobium sp. M9A.F.Ca.ET.002.03.1.2 (part 2 of 2)
KEGG pathway mesm01240
Organism: Mesorhizobium sp. M9A.F.Ca.ET.002.03.1.2 (Prokaryotes > Bacteria > Alphaproteobacteria > Mesorhizobium)
The steps and any description are KEGG's general ones. This genome's genes are matched to them by orthology.

[Riboflavin biosynthesis, plants and bacteria, GTP => riboflavin/FMN/FAD (module M00125, partly present)]
Step 3: 5-Amino-6-(5'-phosphoribosylamino)uracil => 5-Amino-6-(5'-phospho-D-ribitylamino)uracil. 5-Amino-6-(5'-phospho-D-ribitylamino)uracil + NADP+ <=> 5-Amino-6-(5'-phosphoribosylamino)uracil + NADPH + H+ (R03458, EC 1.1.1.193). Catalysed by diaminohydroxyphosphoribosylaminopyrimidine deaminase / 5-amino-6-(5-phosphoribosylamino)uracil reductase: ribD.
Step 4: 5-Amino-6-(5'-phospho-D-ribitylamino)uracil => 5-Amino-6-(1-D-ribitylamino)uracil. Reaction R07280. No gene is listed for this step.
Step 5: New starting compound: D-Ribulose 5-phosphate => L-3,4-Dihydroxybutan-2-one 4-phosphate. D-Ribulose 5-phosphate <=> L-3,4-Dihydroxybutan-2-one 4-phosphate + Formate (R07281, EC 4.1.99.12). Catalysed by 3,4-dihydroxy 2-butanone 4-phosphate synthase / GTP cyclohydrolase II: ribB.
Step 6: 5-Amino-6-(1-D-ribitylamino)uracil + L-3,4-Dihydroxybutan-2-one 4-phosphate => 6,7-Dimethyl-8-(D-ribityl)lumazine. 5-Amino-6-(1-D-ribitylamino)uracil + L-3,4-Dihydroxybutan-2-one 4-phosphate <=> 6,7-Dimethyl-8-(D-ribityl)lumazine + 2 H2O + Orthophosphate (R04457, EC 2.5.1.78). Catalysed by 6,7-dimethyl-8-ribityllumazine synthase: EJ066_15465, EJ066_20670.
Step 7: 6,7-Dimethyl-8-(D-ribityl)lumazine => Riboflavin. 2 6,7-Dimethyl-8-(D-ribityl)lumazine <=> Riboflavin + 5-Amino-6-(1-D-ribitylamino)uracil (R00066, EC 2.5.1.9). Catalysed by riboflavin synthase: EJ066_20655.
Step 8: Riboflavin => FMN. ATP + Riboflavin <=> ADP + FMN (R00549, EC 2.7.1.26). Catalysed by riboflavin kinase / FMN adenylyltransferase: EJ066_19735.
Step 9: FMN => FAD. ATP + FMN <=> Diphosphate + FAD (R00161, EC 2.7.7.2). Catalysed by riboflavin kinase / FMN adenylyltransferase: EJ066_19735.

[Pimeloyl-ACP biosynthesis, BioC-BioH pathway, malonyl-ACP => pimeloyl-ACP (module M00572, partly present)]
Step 1: Malonyl-[acyl-carrier protein] => Malonyl-[acp] methyl ester. Reaction R09543. No gene is listed for this step.
Step 2: Malonyl-[acp] methyl ester => 3-Ketoglutaryl-[acp] methyl ester. Malonyl-[acp] methyl ester + Malonyl-[acyl-carrier protein] <=> 3-Ketoglutaryl-[acp] methyl ester + CO2 + Acyl-carrier protein (R10115, EC 2.3.1.179, 2.3.1.41). Catalysed by 3-oxoacyl-[acyl-carrier-protein] synthase I: EJ066_11080, EJ066_17680; 3-oxoacyl-[acyl-carrier-protein] synthase II: fabF (EJ066_19115), EJ066_25435, EJ066_25440.
Step 3: 3-Ketoglutaryl-[acp] methyl ester => 3-Hydroxyglutaryl-[acp] methyl ester. 3-Ketoglutaryl-[acp] methyl ester + NADPH + H+ <=> 3-Hydroxyglutaryl-[acp] methyl ester + NADP+ (R10116, EC 1.1.1.100). Catalysed by 3-oxoacyl-[acyl-carrier protein] reductase: EJ066_01165, EJ066_05460, EJ066_08740, fabG (EJ066_19105), EJ066_21020, EJ066_22495, EJ066_23540, EJ066_26885, EJ066_28735, EJ066_29595, EJ066_31015.
Step 4: 3-Hydroxyglutaryl-[acp] methyl ester => Enoylglutaryl-[acp] methyl ester. 3-Hydroxyglutaryl-[acp] methyl ester <=> Enoylglutaryl-[acp] methyl ester + H2O (R10117, EC 4.2.1.59). Catalysed by 3-hydroxyacyl-[acyl-carrier-protein] dehydratase: fabZ (EJ066_23110).
Step 5: Enoylglutaryl-[acp] methyl ester => Glutaryl-[acp] methyl ester. Enoylglutaryl-[acp] methyl ester + NADPH + H+ <=> Glutaryl-[acp] methyl ester + NADP+ (R10118, EC 1.3.1.10). Catalysed by enoyl-[acyl-carrier protein] reductase I: fabI (EJ066_11075), fabI (EJ066_16350).
Step 6: Glutaryl-[acp] methyl ester => 3-Ketopimeloyl-[acp] methyl ester. Glutaryl-[acp] methyl ester + Malonyl-[acyl-carrier protein] <=> 3-Ketopimeloyl-[acp] methyl ester + CO2 + Acyl-carrier protein (R10119, EC 2.3.1.179, 2.3.1.41). Catalysed by 3-oxoacyl-[acyl-carrier-protein] synthase I: EJ066_11080, EJ066_17680; 3-oxoacyl-[acyl-carrier-protein] synthase II: fabF, EJ066_25435, EJ066_25440.
Step 7: 3-Ketopimeloyl-[acp] methyl ester => 3-Hydroxypimeloyl-[acp] methyl ester. 3-Ketopimeloyl-[acp] methyl ester + NADPH + H+ <=> 3-Hydroxypimeloyl-[acp] methyl ester + NADP+ (R10120, EC 1.1.1.100). Catalysed by 3-oxoacyl-[acyl-carrier protein] reductase: EJ066_01165, EJ066_05460, EJ066_08740, fabG, EJ066_21020, EJ066_22495, EJ066_23540, EJ066_26885, EJ066_28735, EJ066_29595, EJ066_31015.
Step 8: 3-Hydroxypimeloyl-[acp] methyl ester => Enoylpimeloyl-[acp] methyl ester. 3-Hydroxypimeloyl-[acp] methyl ester <=> Enoylpimeloyl-[acp] methyl ester + H2O (R10121, EC 4.2.1.59). Catalysed by 3-hydroxyacyl-[acyl-carrier-protein] dehydratase: fabZ.
Step 9: Enoylpimeloyl-[acp] methyl ester => Pimeloyl-[acyl-carrier protein] methyl ester. Enoylpimeloyl-[acp] methyl ester + NADPH + H+ <=> Pimeloyl-[acyl-carrier protein] methyl ester + NADP+ (R10122, EC 1.3.1.10). Catalysed by enoyl-[acyl-carrier protein] reductase I: fabI.
Step 10: Pimeloyl-[acyl-carrier protein] methyl ester => Pimeloyl-[acyl-carrier protein]. Reaction R09725. No gene is listed for this step.

[De novo pyrimidine biosynthesis, glutamine (+ PRPP) => UMP (module M00051, partly present)]
Step 1: L-Glutamine => Carbamoyl phosphate. 2 ATP + L-Glutamine + HCO3- + H2O <=> 2 ADP + Orthophosphate + L-Glutamate + Carbamoyl phosphate (R00575, EC 6.3.5.5). Catalysed by carbamoyl-phosphate synthase large subunit: EJ066_00395; carbamoyl-phosphate synthase small subunit: EJ066_00310.
Step 2: Carbamoyl phosphate => N-Carbamoyl-L-aspartate. Carbamoyl phosphate + L-Aspartate <=> Orthophosphate + N-Carbamoyl-L-aspartate (R01397, EC 2.1.3.2). Catalysed by aspartate carbamoyltransferase catalytic subunit: EJ066_22920.
Step 3: N-Carbamoyl-L-aspartate => (S)-Dihydroorotate. (S)-Dihydroorotate + H2O <=> N-Carbamoyl-L-aspartate (R01993, EC 3.5.2.3). Catalysed by dihydroorotase: EJ066_07070, EJ066_18855, EJ066_22915.
Step 4: (S)-Dihydroorotate => Orotate. (S)-Dihydroorotate + Quinone <=> Orotate + Hydroquinone (R01868, EC 1.3.5.2). Catalysed by dihydroorotate dehydrogenase: EJ066_11475.
Step 5: Orotate + 5-Phospho-alpha-D-ribose 1-diphosphate => Orotidine 5'-phosphate. Orotidine 5'-phosphate + Diphosphate <=> Orotate + 5-Phospho-alpha-D-ribose 1-diphosphate (R01870, EC 2.4.2.10). Catalysed by orotate phosphoribosyltransferase: EJ066_12280, EJ066_18755.
Step 6: Orotidine 5'-phosphate => UMP. Orotidine 5'-phosphate <=> UMP + CO2 (R00965, EC 4.1.1.23). Catalysed by orotidine-5'-phosphate decarboxylase: EJ066_07845.

[Ubiquinone biosynthesis, prokaryotes, chorismate (+ polyprenyl-PP) => ubiquinol (module M00117, partly present)]
Step 1: Chorismate <=> 4-Hydroxybenzoate. Reaction R01302. No gene is listed for this step.
Step 2: 4-Hydroxybenzoate + all-trans-Polyprenyl diphosphate => 4-Hydroxy-3-polyprenylbenzoate. all-trans-Polyprenyl diphosphate + 4-Hydroxybenzoate <=> 4-Hydroxy-3-polyprenylbenzoate + Diphosphate (R05000, EC 2.5.1.39). Catalysed by 4-hydroxybenzoate polyprenyltransferase: EJ066_16260.
Step 3: 4-Hydroxy-3-polyprenylbenzoate => 2-Polyprenylphenol. Reaction R04985. No gene is listed for this step.
Step 4: 2-Polyprenylphenol => 2-Polyprenyl-6-hydroxyphenol. Reaction R08768. No gene is listed for this step.
Step 5: 2-Polyprenyl-6-hydroxyphenol => 2-Polyprenyl-6-methoxyphenol. 2-Polyprenyl-6-hydroxyphenol + S-Adenosyl-L-methionine <=> 2-Polyprenyl-6-methoxyphenol + S-Adenosyl-L-homocysteine (R08769, EC 2.1.1.222). Catalysed by 2-polyprenyl-6-hydroxyphenyl methylase / 3-demethylubiquinone-9 3-methyltransferase: ubiG (EJ066_03375).
Step 6: 2-Polyprenyl-6-methoxyphenol => 2-Methoxy-6-all-trans-polyprenyl-1,4-benzoquinol. 2-Polyprenyl-6-methoxyphenol + Oxygen <=> 2-Methoxy-6-all-trans-polyprenyl-1,4-benzoquinol + H2O (R12658, EC 1.14.13.-). Catalysed by 2-octaprenyl-6-methoxyphenol hydroxylase: EJ066_06365, EJ066_23635.
Step 7: 2-Methoxy-6-all-trans-polyprenyl-1,4-benzoquinol => 5-Methoxy-2-methyl-3-(all-trans-polyprenyl)benzene-1,4-diol. S-Adenosyl-L-methionine + 2-Methoxy-6-all-trans-polyprenyl-1,4-benzoquinol <=> S-Adenosyl-L-homocysteine + 5-Methoxy-2-methyl-3-(all-trans-polyprenyl)benzene-1,4-diol (R09737, EC 2.1.1.201). Catalysed by demethylmenaquinone methyltransferase / 2-methoxy-6-polyprenyl-1,4-benzoquinol methylase: ubiE (EJ066_02415).
Step 8: 5-Methoxy-2-methyl-3-(all-trans-polyprenyl)benzene-1,4-diol => 3-Demethylubiquinol. Reaction R12067. No gene is listed for this step.
Step 9: 3-Demethylubiquinol => Ubiquinol. S-Adenosyl-L-methionine + 3-Demethylubiquinol <=> S-Adenosyl-L-homocysteine + Ubiquinol (R12657, EC 2.1.1.64). Catalysed by 2-polyprenyl-6-hydroxyphenyl methylase / 3-demethylubiquinone-9 3-methyltransferase: ubiG.

[Pyridoxal phosphate biosynthesis, erythrose-4P => pyridoxal-P (module M00124, partly present)]
Step 1: D-Erythrose 4-phosphate <=> 4-Phospho-D-erythronate. Reaction R01825. No gene is listed for this step.
Step 2: 4-Phospho-D-erythronate <=> 2-Oxo-3-hydroxy-4-phosphobutanoate. Reaction R04210. No gene is listed for this step.
Step 3: 2-Oxo-3-hydroxy-4-phosphobutanoate <=> O-Phospho-4-hydroxy-L-threonine. O-Phospho-4-hydroxy-L-threonine + 2-Oxoglutarate <=> 2-Oxo-3-hydroxy-4-phosphobutanoate + L-Glutamate (R05085, EC 2.6.1.52). Catalysed by phosphoserine aminotransferase: EJ066_04955.
Step 4: O-Phospho-4-hydroxy-L-threonine => 2-Amino-3-oxo-4-phosphonooxybutyrate. O-Phospho-4-hydroxy-L-threonine + NAD+ <=> 2-Amino-3-oxo-4-phosphonooxybutyrate + NADH + H+ (R05681, EC 1.1.1.262). Catalysed by 4-hydroxythreonine-4-phosphate dehydrogenase: pdxA (EJ066_01370), pdxA (EJ066_19140).
Step 5: 2-Amino-3-oxo-4-phosphonooxybutyrate => 3-Amino-2-oxopropyl phosphate. 2-Amino-3-oxo-4-phosphonooxybutyrate <=> 3-Amino-2-oxopropyl phosphate + CO2 (R07406, EC 1.1.1.262). Catalysed by 4-hydroxythreonine-4-phosphate dehydrogenase: pdxA.
Step 6: 3-Amino-2-oxopropyl phosphate => Pyridoxine phosphate. 3-Amino-2-oxopropyl phosphate + 1-Deoxy-D-xylulose 5-phosphate <=> Pyridoxine phosphate + Orthophosphate + 2 H2O (R05838, EC 2.6.99.2). Catalysed by pyridoxine 5-phosphate synthase: EJ066_26370.
Step 7: Pyridoxine phosphate => Pyridoxal phosphate. Pyridoxine phosphate + Oxygen <=> Hydrogen peroxide + Pyridoxal phosphate (R00278, EC 1.4.3.5). Catalysed by pyridoxamine 5'-phosphate oxidase: pdxH (EJ066_16335).

[NAD biosynthesis, tryptophan => quinolinate => NAD (module M00912, partly present)]
Step 1: L-Tryptophan => L-Formylkynurenine. L-Tryptophan + Oxygen <=> L-Formylkynurenine (R00678, EC 1.13.11.11). Catalysed by tryptophan 2,3-dioxygenase: EJ066_27685.
Step 2: L-Formylkynurenine => L-Kynurenine. Reaction R01959. No gene is listed for this step.
Step 3: L-Kynurenine => 3-Hydroxy-L-kynurenine. Reaction R01960. No gene is listed for this step.
Step 4: 3-Hydroxy-L-kynurenine => 3-Hydroxyanthranilate. 3-Hydroxy-L-kynurenine + H2O <=> 3-Hydroxyanthranilate + L-Alanine (R02668, EC 3.7.1.3). Catalysed by kynureninase: EJ066_10605.
Step 5: 3-Hydroxyanthranilate => 2-Amino-3-carboxymuconate semialdehyde. Reaction R02665. No gene is listed for this step.
Step 6: 2-Amino-3-carboxymuconate semialdehyde => Quinolinate. Quinolinate + H2O <=> 2-Amino-3-carboxymuconate semialdehyde (R04293). Non-enzymatic.
Step 7: Quinolinate => Nicotinate D-ribonucleotide. Reaction R03348 (EJ066_13925), as in step 3 of module M00115.
Step 8: Nicotinate D-ribonucleotide => Deamino-NAD+. Reaction R03005 (EJ066_05405), as in step 4 of module M00115.
Step 9: Deamino-NAD+ => NAD+. Reaction R00189 (EJ066_22445), as in step 5 of module M00115.

[Thiamine biosynthesis, prokaryotes, AIR (+ DXP/glycine) => TMP/TPP (module M00895, partly present)]
Step 1: Sulfur-carrier protein => Adenylyl-[sulfur-carrier protein]. Reaction R07459. No gene is listed for this step.
Step 2: Adenylyl-[sulfur-carrier protein] => Thiocarboxy-[sulfur-carrier protein]. Reaction R07461. No gene is listed for this step.
Step 3: New starting compound: Glycine => Iminoglycine. Glycine + Oxygen <=> Iminoglycine + Hydrogen peroxide (R07463, EC 1.4.3.19). Catalysed by glycine oxidase: thiO (EJ066_17905).
Step 4: 1-Deoxy-D-xylulose 5-phosphate + Iminoglycine + Thiocarboxy-[sulfur-carrier protein] => 2-[(2R,5Z)-2-Carboxy-4-methylthiazol-5(2H)-ylidene]ethyl phosphate. 1-Deoxy-D-xylulose 5-phosphate + Iminoglycine + Thiocarboxy-[sulfur-carrier protein] <=> 2-[(2R,5Z)-2-Carboxy-4-methylthiazol-5(2H)-ylidene]ethyl phosphate + Sulfur-carrier protein + 2 H2O (R10247, EC 2.8.1.10). Catalysed by thiazole synthase: EJ066_17895.
Step 5: 2-[(2R,5Z)-2-Carboxy-4-methylthiazol-5(2H)-ylidene]ethyl phosphate => 2-(2-Carboxy-4-methylthiazol-5-yl)ethyl phosphate. Reaction R09977. No gene is listed for this step.
Step 6: New starting compound: Aminoimidazole ribotide => 4-Amino-2-methyl-5-(phosphooxymethyl)pyrimidine. Aminoimidazole ribotide + S-Adenosyl-L-methionine <=> 4-Amino-2-methyl-5-(phosphooxymethyl)pyrimidine + 5'-Deoxyadenosine + L-Methionine + Formate + CO (R03472, EC 4.1.99.17). Catalysed by phosphomethylpyrimidine synthase: thiC (EJ066_17910).
Step 7: 4-Amino-2-methyl-5-(phosphooxymethyl)pyrimidine => 4-Amino-5-hydroxymethyl-2-methylpyrimidine diphosphate. ATP + 4-Amino-2-methyl-5-(phosphooxymethyl)pyrimidine <=> ADP + 4-Amino-5-hydroxymethyl-2-methylpyrimidine diphosphate (R04509, EC 2.7.4.7). Catalysed by hydroxymethylpyrimidine/phosphomethylpyrimidine kinase: EJ066_17885.
Step 8: 4-Amino-5-hydroxymethyl-2-methylpyrimidine diphosphate + 2-(2-Carboxy-4-methylthiazol-5-yl)ethyl phosphate => Thiamin monophosphate. 4-Amino-5-hydroxymethyl-2-methylpyrimidine diphosphate + 2-(2-Carboxy-4-methylthiazol-5-yl)ethyl phosphate <=> Thiamin monophosphate + Diphosphate + CO2 (R10712, EC 2.5.1.3). Catalysed by thiamine-phosphate pyrophosphorylase: EJ066_05090, EJ066_17890.
Step 9: Thiamin monophosphate => Thiamin diphosphate. Reaction R00617. No gene is listed for this step.

[Pantothenate biosynthesis, valine/L-aspartate => pantothenate (module M00119, partly present)]
Step 1: L-Valine <=> 3-Methyl-2-oxobutanoic acid. L-Valine + 2-Oxoglutarate <=> 3-Methyl-2-oxobutanoic acid + L-Glutamate (R01214, EC 2.6.1.42). Catalysed by branched-chain amino acid aminotransferase: EJ066_00780, EJ066_18370.
Step 2: 3-Methyl-2-oxobutanoic acid => 2-Dehydropantoate. 5,10-Methylenetetrahydrofolate + 3-Methyl-2-oxobutanoic acid + H2O <=> Tetrahydrofolate + 2-Dehydropantoate (R01226, EC 2.1.2.11). Catalysed by 3-methyl-2-oxobutanoate hydroxymethyltransferase: panB (EJ066_24670), EJ066_27335.
Step 3: 2-Dehydropantoate => (R)-Pantoate. (R)-Pantoate + NADP+ <=> 2-Dehydropantoate + NADPH + H+ (R02472, EC 1.1.1.169). Catalysed by 2-dehydropantoate 2-reductase: EJ066_08545, EJ066_16000.
Step 4: New starting compound: L-Aspartate => beta-Alanine. Reaction R00489. No gene is listed for this step.
Step 5: (R)-Pantoate + beta-Alanine => Pantothenate. ATP + (R)-Pantoate + beta-Alanine <=> AMP + Diphosphate + Pantothenate (R02473, EC 6.3.2.1). Catalysed by pantoate--beta-alanine ligase: EJ066_13950, EJ066_24675.

[Further reactions]
- Demethylmenaquinol => Menaquinol. Demethylmenaquinol + S-Adenosyl-L-methionine <=> Menaquinol + S-Adenosyl-L-homocysteine (R09736, EC 2.1.1.163). Catalysed by demethylmenaquinone methyltransferase / 2-methoxy-6-polyprenyl-1,4-benzoquinol methylase: ubiE.
- Coproporphyrin III => Fe-coproporphyrin III. Fe-coproporphyrin III + 2 H+ <=> Coproporphyrin III + Fe2+ (R11329, EC 4.99.1.9). Catalysed by protoporphyrin/coproporphyrin ferrochelatase: EJ066_02150.
- Glycine => 5-Aminolevulinate. Succinyl-CoA + Glycine <=> 5-Aminolevulinate + CoA + CO2 (R00830, EC 2.3.1.37). Catalysed by 5-aminolevulinate synthase: hemA (EJ066_11510).
- Sirohydrochlorin => Siroheme. Siroheme + 2 H+ <=> Fe2+ + Sirohydrochlorin (R02864, EC 4.99.1.4). Catalysed by uroporphyrin-III C-methyltransferase / precorrin-2 dehydrogenase / sirohydrochlorin ferrochelatase: cobA.
- D-Glucose 1-phosphate => UDP-glucose. UTP + D-Glucose 1-phosphate <=> Diphosphate + UDP-glucose (R00289, EC 2.7.7.9). Catalysed by UTP--glucose-1-phosphate uridylyltransferase: galU (EJ066_02175), EJ066_10105.
- UDP-glucose => UDP-glucuronate. UDP-glucose + H2O + 2 NAD+ <=> UDP-glucuronate + 2 NADH + 2 H+ (R00286, EC 1.1.1.22). Catalysed by UDPglucose 6-dehydrogenase: EJ066_10055, EJ066_14440.
- L-Gulonate => L-Gulono-1,4-lactone. L-Gulono-1,4-lactone + H2O <=> L-Gulonate (R02933, EC 3.1.1.17). Catalysed by gluconolactonase: EJ066_06625.
- Thiamine => Thiamin diphosphate. ATP + Thiamine <=> AMP + Thiamin diphosphate (R00619, EC 2.7.6.2). Catalysed by thiamine pyrophosphokinase: EJ066_04915.
- [5-(Aminomethyl)furan-3-yl]methyl diphosphate + gamma-Glutamyltyramine => (4-{4-[2-(gamma-L-Glutamylamino)ethyl]phenoxymethyl}furan-2-yl)methanamine. [5-(Aminomethyl)furan-3-yl]methyl diphosphate + gamma-Glutamyltyramine <=> (4-{4-[2-(gamma-L-Glutamylamino)ethyl]phenoxymethyl}furan-2-yl)methanamine + Diphosphate (R11040, EC 2.5.1.131). Catalysed by (4-(4-[2-(gamma-L-glutamylamino)ethyl]phenoxymethyl)furan-2-yl)methanamine synthase: EJ066_29745.
- 3-Aminopropanal => beta-Alanine. 3-Aminopropanal + NAD+ + H2O <=> beta-Alanine + NADH + H+ (R00904, EC 1.2.1.3). Catalysed by aldehyde dehydrogenase (NAD+): EJ066_01340, EJ066_07955, EJ066_15640, EJ066_15960.
- 8-Amino-7-(carboxyamino)nonanoate => Dethiobiotin. 8-Amino-7-(carboxyamino)nonanoate + ATP <=> Dethiobiotin + ADP + Orthophosphate (R12934, EC 6.3.3.3). Catalysed by dethiobiotin synthetase: bioD.
- Chorismate => 4-Amino-4-deoxychorismate. Chorismate + L-Glutamine <=> 4-Amino-4-deoxychorismate + L-Glutamate (R01716, EC 2.6.1.85). Catalysed by para-aminobenzoate synthetase component I: EJ066_02125.
- 4-Amino-4-deoxychorismate => 4-Aminobenzoate. 4-Amino-4-deoxychorismate <=> 4-Aminobenzoate + Pyruvate (R05553, EC 4.1.3.38). Catalysed by 4-amino-4-deoxychorismate lyase: EJ066_02130.
- Phylloquinone => Phylloquinol. Phylloquinone + NADH + H+ <=> Phylloquinol + NAD+ (R03816, EC 1.6.5.2). Catalysed by NAD(P)H dehydrogenase (quinone): EJ066_08745, EJ066_28825; NAD(P)H dehydrogenase (quinone): EJ066_26360.
- Heme => Heme O. Heme + H2O + trans,trans-Farnesyl diphosphate <=> Heme O + Diphosphate (R07411, EC 2.5.1.141). Catalysed by heme o synthase: EJ066_16490, EJ066_21830.
- GTP => 7,8-Dihydroneopterin 3'-triphosphate. GTP + H2O <=> 7,8-Dihydroneopterin 3'-triphosphate + Formate (R00424, EC 3.5.4.16). Catalysed by GTP cyclohydrolase IA: folE.
- 7,8-Dihydroneopterin 3'-triphosphate => 6-Pyruvoyltetrahydropterin. 7,8-Dihydroneopterin 3'-triphosphate <=> 6-Pyruvoyltetrahydropterin + Triphosphate (R04286, EC 4.2.3.12). Catalysed by 6-pyruvoyltetrahydropterin/6-carboxytetrahydropterin synthase: queD (EJ066_12205).
- 4-Methyl-5-(2-phosphooxyethyl)thiazole + 4-Amino-5-hydroxymethyl-2-methylpyrimidine diphosphate => Thiamin monophosphate. 4-Amino-5-hydroxymethyl-2-methylpyrimidine diphosphate + 4-Methyl-5-(2-phosphooxyethyl)thiazole <=> Diphosphate + Thiamin monophosphate (R03223, EC 2.5.1.3). Catalysed by thiamine-phosphate pyrophosphorylase: EJ066_05090, EJ066_17890.
- Menaquinone => Menaquinol. Menaquinone + H+ + NADH <=> Menaquinol + NAD+ (R02964, EC 1.6.5.2). Catalysed by NAD(P)H dehydrogenase (quinone): EJ066_08745, EJ066_28825; NAD(P)H dehydrogenase (quinone): EJ066_26360.
- NAD+ => NADP+. ATP + NAD+ <=> ADP + NADP+ (R00104, EC 2.7.1.23). Catalysed by NAD+ kinase: EJ066_24530.
- Dihydrofolate <=> Folate. Dihydrofolate + NAD+ <=> Folate + NADH + H+ (R02235, EC 1.5.1.3). Catalysed by dihydrofolate reductase: EJ066_26490.
- Folate => Tetrahydrofolate. Tetrahydrofolate + 2 NAD+ <=> Folate + 2 NADH + 2 H+ (R00937, EC 1.5.1.3). Catalysed by dihydrofolate reductase: EJ066_26490.
- Tetrahydrofolate <=> THF-L-glutamate. ATP + Tetrahydrofolate + L-Glutamate <=> ADP + Orthophosphate + THF-L-glutamate (R00942, EC 6.3.2.17). Catalysed by dihydrofolate synthase / folylpolyglutamate synthase: EJ066_09220.
- Folate => Tetrahydrofolate. Tetrahydrofolate + 2 NADP+ <=> Folate + 2 NADPH + 2 H+ (R00940, EC 1.5.1.3). Catalysed by dihydrofolate reductase: EJ066_26490.
- Dihydrofolate <=> Folate. Dihydrofolate + NADP+ <=> Folate + NADPH + H+ (R02236, EC 1.5.1.3). Catalysed by dihydrofolate reductase: EJ066_26490.
- UDP-glucuronate <=> UDP-D-galacturonate (R01385, EC 5.1.3.6). Catalysed by UDP-glucuronate 4-epimerase: EJ066_16655.
- 4-Amino-5-hydroxymethyl-2-methylpyrimidine => 4-Amino-2-methyl-5-(phosphooxymethyl)pyrimidine. ATP + 4-Amino-5-hydroxymethyl-2-methylpyrimidine <=> ADP + 4-Amino-2-methyl-5-(phosphooxymethyl)pyrimidine (R03471, EC 2.7.1.49). Catalysed by hydroxymethylpyrimidine/phosphomethylpyrimidine kinase: EJ066_17885.
- Enzyme N6-(dihydrolipoyl)lysine <=> Enzyme N6-(lipoyl)lysine. Enzyme N6-(dihydrolipoyl)lysine + NAD+ <=> Enzyme N6-(lipoyl)lysine + NADH + H+ (R07618, EC 1.8.1.4). Catalysed by dihydrolipoyl dehydrogenase: EJ066_06515, lpdA (EJ066_07110), lpdA (EJ066_23925).
- Pyridoxal <=> Pyridoxal phosphate. ATP + Pyridoxal <=> ADP + Pyridoxal phosphate (R00174, EC 2.7.1.35). Catalysed by pyridoxine kinase: pdxY (EJ066_05835).
- L-Methionine => S-Adenosyl-L-methionine. Orthophosphate + Diphosphate + S-Adenosyl-L-methionine <=> ATP + L-Methionine + H2O (R00177, EC 2.5.1.6). Catalysed by S-adenosylmethionine synthetase: EJ066_11010, EJ066_13840.
- Nicotinamide => Nicotinate. Nicotinamide + H2O <=> Nicotinate + Ammonia (R01268, EC 3.5.1.19). Catalysed by nicotinamidase/pyrazinamidase: EJ066_08400.
- Nicotinate => Nicotinate D-ribonucleotide. Nicotinate D-ribonucleotide + Diphosphate + ADP + Orthophosphate <=> Nicotinate + 5-Phospho-alpha-D-ribose 1-diphosphate + ATP + H2O + H+ (R01724, EC 6.3.4.21). Catalysed by nicotinate phosphoribosyltransferase: pncB (EJ066_08355).
- Cob(I)alamin => Cobamide coenzyme. ATP + Cob(I)alamin <=> Triphosphate + Cobamide coenzyme (R01492, EC 2.5.1.17). Catalysed by cob(I)alamin adenosyltransferase: EJ066_03545; cob(I)alamin adenosyltransferase: cobO.
- Pyridoxine <=> Pyridoxine phosphate. ATP + Pyridoxine <=> ADP + Pyridoxine phosphate (R01909, EC 2.7.1.35). Catalysed by pyridoxine kinase: pdxY.
- 3-(4-Hydroxyphenyl)pyruvate => Homogentisate. 3-(4-Hydroxyphenyl)pyruvate + Oxygen <=> Homogentisate + CO2 (R02521, EC 1.13.11.27). Catalysed by 4-hydroxyphenylpyruvate dioxygenase: hppD (EJ066_20145).
- 7,8-Dihydromethanopterin => 5,6,7,8-Tetrahydromethanopterin. 5,6,7,8-Tetrahydromethanopterin + NADP+ <=> 7,8-Dihydromethanopterin + H+ + NADPH (R03388, EC 1.5.1.47). Catalysed by dihydromethanopterin reductase: EJ066_09050.
- 5,6,7,8-Tetrahydromethanopterin => Tetrahydrosarcinapterin. ATP + 5,6,7,8-Tetrahydromethanopterin + L-Glutamate <=> ADP + Orthophosphate + Tetrahydrosarcinapterin (R09594, EC 6.3.2.33). Catalysed by tetrahydromethanopterin:alpha-L-glutamate ligase: EJ066_29725.
- L-Cysteine => [Enzyme]-S-sulfanylcysteine. [Enzyme]-cysteine + L-Cysteine <=> [Enzyme]-S-sulfanylcysteine + L-Alanine (R07460, EC 2.8.1.7). Catalysed by cysteine desulfurase: EJ066_08820, nifS (EJ066_12110), EJ066_21105.
- Reduced FMN => Dimethylbenzimidazole. Reduced FMN + Oxygen <=> Dimethylbenzimidazole + D-Erythrose 4-phosphate + H2O (R09083, EC 1.13.11.79). Catalysed by 5,6-dimethylbenzimidazole synthase: bluB (EJ066_19330).
- 7,8-Dihydromethanopterin => 5,6,7,8-Tetrahydromethanopterin. 5,6,7,8-Tetrahydromethanopterin + Acceptor <=> 7,8-Dihydromethanopterin + Reduced acceptor (R10802, EC 1.5.99.15). Catalysed by dihydromethanopterin reductase (acceptor): EJ066_29785.
- 7,8-Dihydrobiopterin => Tetrahydrobiopterin. Tetrahydrobiopterin + NADP+ <=> 7,8-Dihydrobiopterin + NADPH + H+ (R11765, EC 1.5.1.3). Catalysed by dihydrofolate reductase: EJ066_26490.
- THF-polyglutamate <=> THF-polyglutamate. ATP + THF-polyglutamate(n) + L-Glutamate <=> ADP + Orthophosphate + THF-polyglutamate(n+1) (R04241, EC 6.3.2.17). Catalysed by dihydrofolate synthase / folylpolyglutamate synthase: EJ066_09220.

[Modules complete in this genome]
- Tetrahydrofolate biosynthesis, GTP => THF (M00126)
- Adenine ribonucleotide biosynthesis, IMP => ADP,ATP (M00049)
- Pyrimidine ribonucleotide biosynthesis, UMP => UDP/UTP,CDP/CTP (M00052)
- C1-unit interconversion, prokaryotes (M00140)
- NAD biosynthesis, aspartate => quinolinate => NAD (M00115)
- Glutathione biosynthesis, glutamate => glutathione (M00118)
- Coenzyme A biosynthesis, pantothenate => CoA (M00120)
- Biotin biosynthesis, pimeloyl-ACP/CoA => biotin (M00123)
- Lipoic acid biosynthesis, plants and bacteria, octanoyl-ACP => dihydrolipoyl-E2/H (M00881)
- Molybdenum cofactor biosynthesis, GTP => molybdenum cofactor (M00880)
